Skeletal Muscle ['T1(81358)'] (ACabbia/tissueModels-distance): Nucleotide Salvage Pathway
Organism: an organism or community that the file does not name
46 reactions and 72 genes.
The model file names no subsystems; reactions are grouped by the subsystem or pathway that their identifiers have in BiGG, VMH, KEGG or MetaCyc, so a group may be only a fragment of its pathway.

- ATP(4-) → 3',5'-cyclic AMP(1-) + diphosphate(3-) in the cytoplasm. adenylate cyclase (EC 4.6.1.1), encoded by HGNC:21285 or HGNC:232 or HGNC:233 or HGNC:234 or HGNC:235 or HGNC:236 or HGNC:237 or HGNC:238 or HGNC:239 or HGNC:240.
- 3',5'-cyclic AMP(1-) + water → AMP(2-) + proton in the cytoplasm. 3,5-cyclic-nucleotide phosphodiesterase (EC 3.1.4.17, 3.1.4.53), encoded by HGNC:8772 or HGNC:8773 or HGNC:8774 or HGNC:8775 or HGNC:8776 or HGNC:8777 or HGNC:8778 or HGNC:8779 or HGNC:8780 or HGNC:8781 or HGNC:8782 or HGNC:8783 or HGNC:8791 or HGNC:8792 or HGNC:8793 or HGNC:8794.
- AMP(2-) + ATP(4-) ⇌ 2 ADP(3-) in the cytoplasm. adenylate kinase (EC 2.7.4.3), encoded by HGNC:20091 or HGNC:361 or HGNC:362 or HGNC:365.
- ATP(4-) + CMP(2-) ⇌ ADP(3-) + CDP(3-) in the cytoplasm. cytidylate kinase (CMP) (EC 2.7.4.14, 2.7.4.25), encoded by HGNC:18170.
- ATP(4-) + dCMP(2-) ⇌ ADP(3-) + dCDP(3-) in the cytoplasm. cytidylate kinase (dCMP) (EC 2.7.4.13, 2.7.4.14, 2.7.4.25), encoded by HGNC:18170.
- ATP(4-) + dGMP(2-) ⇌ ADP(3-) + dGDP(2-) in the cytoplasm. deoxyguanylate kinase (dGMP:ATP) (EC 2.7.4.12, 2.7.4.13, 2.7.4.8), encoded by HGNC:4693.
- ATP(4-) + GMP(2-) ⇌ ADP(3-) + GDP(3-) in the cytoplasm. guanylate kinase (GMP:ATP) (EC 2.7.4.8), encoded by HGNC:4693.
- ATP(4-) + GDP(3-) ⇌ ADP(3-) + GTP(4-) in the cytoplasm. nucleoside-diphosphate kinase (ATP:GDP) (EC 2.7.4.6), encoded by HGNC:20461 or HGNC:20567 or (HGNC:7849 and HGNC:7850) or HGNC:7851.
- ATP(4-) + UDP(3-) ⇌ ADP(3-) + UTP(4-) in the cytoplasm. nucleoside-diphosphate kinase (ATP:UDP) (EC 2.7.4.6), encoded by HGNC:20461 or HGNC:20567 or (HGNC:7849 and HGNC:7850) or HGNC:7851.
- ATP(4-) + CDP(3-) ⇌ ADP(3-) + CTP(4-) in the cytoplasm. nucleoside-diphosphate kinase (ATP:CDP) (EC 2.7.4.6), encoded by HGNC:20461 or HGNC:20567 or (HGNC:7849 and HGNC:7850) or HGNC:7851.
- ATP(4-) + dTDP(3-) ⇌ ADP(3-) + dTTP(4-) in the cytoplasm. nucleoside-diphosphate kinase (ATP:dTDP) (EC 2.7.4.6), encoded by HGNC:20461 or HGNC:20567 or (HGNC:7849 and HGNC:7850) or HGNC:7851.
- ATP(4-) + dGDP(2-) ⇌ ADP(3-) + dGTP in the cytoplasm. Nucleoside-diphosphate kinase (ATP:dGDP) (EC 2.7.4.6), encoded by HGNC:20461 or HGNC:20567 or (HGNC:7849 and HGNC:7850) or HGNC:7851.
- ATP(4-) + dUDP(3-) ⇌ ADP(3-) + dUTP in the cytoplasm. Nucleoside-diphosphate kinase (ATP:dUDP) (EC 2.7.4.6), encoded by HGNC:20461 or HGNC:20567 or (HGNC:7849 and HGNC:7850) or HGNC:7851.
- ATP(4-) + dCDP(3-) ⇌ ADP(3-) + dCTP in the cytoplasm. nucleoside-diphosphate kinase (ATP:dCDP) (EC 2.7.4.6), encoded by HGNC:20461 or HGNC:20567 or (HGNC:7849 and HGNC:7850) or HGNC:7851.
- ATP(4-) + dADP(3-) ⇌ ADP(3-) + dATP(4-) in the cytoplasm. Nucleoside-diphosphate kinase (ATP:dADP) (EC 2.7.4.6), encoded by HGNC:20461 or HGNC:20567 or (HGNC:7849 and HGNC:7850) or HGNC:7851.
- ADP(3-) + thioredoxin → dADP(3-) + water + thioredoxin disulfide in the cytoplasm. ribonucleoside-diphosphate reductase (ADP) (EC 1.17.4.1), encoded by (HGNC:10451 and HGNC:10452) or HGNC:17296.
- ATP(4-) + UMP(2-) ⇌ ADP(3-) + UDP(3-) in the cytoplasm. UMP kinase (EC 2.7.4.14, 2.7.4.22, 2.7.4.4), encoded by HGNC:18170.
- thioredoxin + UDP(3-) → dUDP(3-) + water + thioredoxin disulfide in the cytoplasm. ribonucleoside-diphosphate reductase (UDP) (EC 1.17.4.1), encoded by (HGNC:10451 and HGNC:10452) or HGNC:17296.
- GTP(4-) → 3',5'-cyclic GMP(1-) + diphosphate(3-) in the cytoplasm. guanylate cyclase (EC 4.6.1.1, 4.6.1.2), encoded by (HGNC:4684 and HGNC:4687) or (HGNC:4685 and HGNC:4686) or (HGNC:4685 and HGNC:4687) or HGNC:4688 or HGNC:4689 or HGNC:4691 or HGNC:7943 or HGNC:7944.
- GDP(3-) + thioredoxin → dGDP(2-) + water + thioredoxin disulfide in the cytoplasm. ribonucleoside-diphosphate reductase (GDP) (EC 1.17.4.1), encoded by (HGNC:10451 and HGNC:10452) or HGNC:17296.
- CDP(3-) + thioredoxin → dCDP(3-) + water + thioredoxin disulfide in the cytoplasm. ribonucleoside-diphosphate reductase (CDP) (EC 1.17.4.1), encoded by (HGNC:10451 and HGNC:10452) or HGNC:17296.
- AMP(2-) + water → adenosine + hydrogenphosphate in the cytoplasm. 5-nucleotidase (AMP) (EC 3.1.3.5), encoded by HGNC:17144 or HGNC:17818 or HGNC:17820 or HGNC:8022.
- adenosine + ATP(4-) → ADP(3-) + AMP(2-) + proton in the cytoplasm. adenosine kinase (EC 2.7.1.20, 2.7.1.74), encoded by HGNC:257.
- adenosine + hydrogenphosphate ⇌ adenine + alpha-D-ribose 1-phosphate(2-) in the cytoplasm. purine-nucleoside phosphorylase (Adenosine) (EC 2.4.2.1), encoded by HGNC:7892.
- adenine + 5-O-phosphonato-alpha-D-ribofuranosyl diphosphate(5-) → AMP(2-) + diphosphate(3-) in the cytoplasm. adenine phosphoribosyltransferase (EC 2.4.2.7, 2.4.2.8), encoded by HGNC:626.
- guanosine + hydrogenphosphate ⇌ guanine + alpha-D-ribose 1-phosphate(2-) in the cytoplasm. purine-nucleoside phosphorylase (Guanosine) (EC 2.4.2.1, 2.4.2.15), encoded by HGNC:7892.
- guanine + 5-O-phosphonato-alpha-D-ribofuranosyl diphosphate(5-) → GMP(2-) + diphosphate(3-) in the cytoplasm. guanine phosphoribosyltransferase (EC 2.4.2.22, 2.4.2.7, 2.4.2.8), encoded by HGNC:5157.
- GMP(2-) + water → guanosine + hydrogenphosphate in the cytoplasm. 5-nucleotidase (GMP) (EC 3.1.3.5), encoded by HGNC:17818 or HGNC:17820 or HGNC:8021 or HGNC:8022.
- inosine + hydrogenphosphate ⇌ hypoxanthine + alpha-D-ribose 1-phosphate(2-) in the cytoplasm. purine-nucleoside phosphorylase (Inosine) (EC 2.4.2.1, 2.4.2.15), encoded by HGNC:7892.
- hypoxanthine + 5-O-phosphonato-alpha-D-ribofuranosyl diphosphate(5-) → IMP(2-) + diphosphate(3-) in the cytoplasm. hypoxanthine phosphoribosyltransferase (Hypoxanthine) (EC 2.4.2.8), encoded by HGNC:5157.
- water + IMP(2-) → inosine + hydrogenphosphate in the cytoplasm. 5-nucleotidase (IMP) (EC 3.1.3.5, 3.1.3.99), encoded by HGNC:17818 or HGNC:17820 or HGNC:8021 or HGNC:8022.
- ATP(4-) + inosine → ADP(3-) + proton + IMP(2-) in the cytoplasm. insosine kinase (EC 2.7.1.73), no gene assigned.
- hydrogenphosphate + uridine ⇌ alpha-D-ribose 1-phosphate(2-) + uracil in the cytoplasm. pyrimidine-nucleoside phosphorylase (uracil) (EC 2.4.2.2, 2.4.2.3), encoded by HGNC:12576 or HGNC:23061.
- ADP-D-ribose(2-) + water → AMP(2-) + 2 proton + alpha-D-ribofuranose 5-phosphate in the cytoplasm. ADPribose diphosphatase (EC 3.6.1.13), encoded by HGNC:8052.
- ATP(4-) + 2'-deoxyuridine → ADP(3-) + dUMP(2-) + proton in the cytoplasm. deoxyuridine kinase (ATP:Deoxyuridine) (EC 2.7.1.145, 2.7.1.21), encoded by HGNC:11830 or HGNC:11831.
- ATP(4-) + proton + nicotinate D-ribonucleotide(2-) → deamido-NAD(+) + diphosphate(3-) in the cytoplasm. nicotinate-nucleotide adenylyltransferase (EC 2.7.7.1, 2.7.7.18), encoded by HGNC:16789 or HGNC:17877 or HGNC:20989.
- water + 5'-xanthylate(2-) → hydrogenphosphate + xanthosine in the cytoplasm. 5-nucleotidase (XMP) (EC 3.1.3.5), encoded by HGNC:17144 or HGNC:17818 or HGNC:17820 or HGNC:8021 or HGNC:8022.
- dCMP(2-) + water → 2'-deoxycytidine + hydrogenphosphate in the cytoplasm. 5-nucleotidase (dCMP) (EC 3.1.3.5, 3.1.3.89), encoded by HGNC:17144 or HGNC:17818 or HGNC:17820 or HGNC:4678 or HGNC:8021.
- dAMP(2-) + water → 2'-deoxyadenosine + hydrogenphosphate in the cytoplasm. 5-nucleotidase (dAMP) (EC 3.1.3.5, 3.1.3.89), encoded by HGNC:17144 or HGNC:17818 or HGNC:17820 or HGNC:8021 or HGNC:8022.
- dGMP(2-) + water → 2'-deoxyguanosine + hydrogenphosphate in the cytoplasm. 5-nucleotidase (dGMP) (EC 3.1.3.5, 3.1.3.89), encoded by HGNC:17144 or HGNC:17818 or HGNC:17820 or HGNC:8021 or HGNC:8022.
- cytidine + water + proton → ammonium + uridine in the cytoplasm. cytidine deaminase (EC 3.5.4.5), encoded by HGNC:1712 or HGNC:13203.
- ATP(4-) + uridine → ADP(3-) + proton + UMP(2-) in the cytoplasm. uridine kinase (ATP:Uridine) (EC 2.7.1.213, 2.7.1.48), encoded by HGNC:12562 or HGNC:14859 or HGNC:15938.
- ATP(4-) + cytidine → ADP(3-) + CMP(2-) + proton in the cytoplasm. ATPcytidine 5-phosphotransferase (EC 2.7.1.213, 2.7.1.48), encoded by HGNC:12562 or HGNC:14859.
- CMP(2-) + water → cytidine + hydrogenphosphate in the cytoplasm. 5-nucleotidase (CMP) (EC 3.1.3.5, 3.1.3.91), encoded by HGNC:17144 or HGNC:17818 or HGNC:17820 or HGNC:8021 or HGNC:8022.
- dTMP(2-) + water → hydrogenphosphate + thymidine in the cytoplasm. 5-nucleotidase (dTMP) (EC 3.1.3.35, 3.1.3.5, 3.1.3.89), encoded by HGNC:17144 or HGNC:17818 or HGNC:17820 or HGNC:8021 or HGNC:8022.
- ATP(4-) + thymidine → ADP(3-) + dTMP(2-) + proton in the cytoplasm. thymidine kinase (ATP:thymidine) (EC 2.7.1.145, 2.7.1.21), encoded by HGNC:11830 or HGNC:11831.

Genes: HGNC:20091, HGNC:361, HGNC:362, HGNC:365, HGNC:21285, HGNC:232, HGNC:233, HGNC:234, HGNC:235, HGNC:236, HGNC:237, HGNC:238, HGNC:239, HGNC:240, HGNC:257, HGNC:8052, HGNC:626, HGNC:1712, HGNC:13203, HGNC:12562, HGNC:14859, HGNC:18170, HGNC:4693, HGNC:11830, HGNC:11831, HGNC:4684, HGNC:4687, HGNC:4685, HGNC:4686, HGNC:4688, HGNC:4689, HGNC:4691, HGNC:7943, HGNC:7944, HGNC:5157, HGNC:20461, HGNC:20567, HGNC:7849, HGNC:7850, HGNC:7851, HGNC:16789, HGNC:17877, HGNC:20989, HGNC:17144, HGNC:17818, HGNC:17820, HGNC:8021, HGNC:8022, HGNC:4678, HGNC:8772, HGNC:8773, HGNC:8774, HGNC:8775, HGNC:8776, HGNC:8777, HGNC:8778, HGNC:8779, HGNC:8780, HGNC:8781, HGNC:8782, HGNC:8783, HGNC:8791, HGNC:8792, HGNC:8793, HGNC:8794, HGNC:7892, HGNC:12576, HGNC:23061, HGNC:10451, HGNC:10452, HGNC:17296, HGNC:15938